One subsystem of AGORA2 Cutibacterium acnes TypeIA2 P acn33, a genome-scale metabolic model of Cutibacterium acnes TypeIA2 P acn33, version 2.01: 27 reactions and 32 genes.

1. 1-Pyrroline-4-hydroxy-2-carboxylate aminohydrolase (decyclizing), EC 3.5.4.22
   1-Pyrroline-4-hydroxy-2-carboxylate + Water + proton ⇌ 2,5-Dioxopentanoate + Ammonium  (cytosol)
   Genes: WP_002518206.1 or TIA2EST2_RS08635
   MetaNetX MNXR93752

2. 5-deoxyadenosine nuclosidase
   5-Deoxyadenosine + Water → 5-deoxyribose + Adenine  (cytosol)

3. acetylglutamate kinase, EC 2.7.2.8
   N-acetyl-L-glutamate(2-) + ATP → N-acetyl-L-gamma-glutamyl phosphate(3-) + ADP  (cytosol)
   Genes: 1114966.3.1392_19.peg
   MetaNetX MNXR382

4. acetylornithine transaminase, EC 2.6.1.11
   N(2)-acetyl-L-ornithine + 2-Oxoglutarate ⇌ 2-acetamido-5-oxopentanoate + L-glutamate  (cytosol)
   Genes: 1114966.3.1393_7.peg
   MetaNetX MNXR30610

5. glutamate 5-kinase, EC 2.7.2.11
   ATP + L-glutamate → ADP + L-Glutamate 5-phosphate  (cytosol)
   Genes: 1114966.3.860.peg
   MetaNetX MNXR32778

6. Glutamate-5-semialdehyde dehydrogenase, reversible, EC 1.2.1.41
   L-Glutamate 5-phosphate + proton + Nicotinamide adenine dinucleotide phosphate - reduced ⇌ L-Glutamate 5-semialdehyde + Nicotinamide adenine dinucleotide phosphate + hydrogenphosphate  (cytosol)
   Genes: 1114966.3.861.peg
   MetaNetX MNXR2454

7. L-Ornithine:2-oxo-acid aminotransferase
   2-Oxocarboxylate + Ornithine ⇌ L-Glutamate 5-semialdehyde + proton + L-2-Amino acid  (cytosol)
   Genes: WP_002518122.1

8. L-ornithine:2-oxoglutarate aminotransferase
   2-Oxoglutarate + Ornithine ⇌ 3,4-Dihydro-2H-Pyrrole-2-carboxylate + L-glutamate + Water + proton  (cytosol)
   Genes: WP_002518122.1

9. Adenosylmethionine Decarboxylase, EC 4.1.1.50
   S-Adenosyl-L-methionine + proton → S-Adenosylmethioninamine + Carbon dioxide  (cytosol)
   Rhea 15984; KEGG R00178; MetaNetX MNXR95455

10. allophanate hydrolase, EC 3.5.1.54
   Allophanate + Water + 3 proton → 2 Carbon dioxide + 2 Ammonium  (cytosol)
   Genes: (WP_002524674.1 or WP_002513006.1) or (TIA2EST2_RS01415 and TIA2EST2_RS01410)
   MetaNetX MNXR81667

11. L-Arginine:glycine amidinotransferase
   4-Aminobutanoate + L-arginine ⇌ 4-Guanidinobutanoate + Ornithine  (cytosol)
   Genes: TIA2EST2_RS02205 or WP_002520051.1

12. ornithine cyclodeaminase, EC 4.3.1.12
   Ornithine → Ammonium + L-proline  (cytosol)
   Genes: 1114966.3.1323.peg
   MetaNetX MNXR83536

13. L-ProlineNADP+ 5-oxidoreductase, EC 1.5.1.2
   Nicotinamide adenine dinucleotide phosphate + L-proline ⇌ 1-Pyrroline-5-carboxylate + 2 proton + Nicotinamide adenine dinucleotide phosphate - reduced  (cytosol)
   Genes: WP_002517422.1 or TIA2EST2_RS01575
   MetaNetX MNXR7299

14. L-ProlineNAD+ 5-Oxidoreductase, EC 1.5.1.2, 1.5.99.8
   Nicotinamide adenine dinucleotide + L-proline → 1-Pyrroline-5-carboxylate + 2 proton + Nicotinamide adenine dinucleotide - reduced  (cytosol)
   Genes: TIA2EST2_RS01575 or WP_002517422.1
   Rhea 14108; KEGG R01248; MetaNetX MNXR102303

15. Proline Dehydrogenase, EC 1.5.-.-, 1.5.99.8
   Flavin adenine dinucleotide oxidized + L-proline → 1-Pyrroline-5-carboxylate + Flavin adenine dinucleotide reduced + proton  (cytosol)
   Genes: TIA2EST2_RS03100 or TIA2EST2_RS01560
   KEGG R10507; MetaNetX MNXR103187

16. ornithine transaminase, EC 2.6.1.13
   2-Oxoglutarate + Ornithine → L-Glutamate 5-semialdehyde + L-glutamate  (cytosol)
   Genes: WP_002518122.1
   MetaNetX MNXR32050

17. Arginine deiminase, EC 3.5.3.6
   L-arginine + Water → L-citrulline + Ammonium  (cytosol)
   Genes: (WP_014172455.1 or TIA2EST2_RS02905) or (WP_014172455.1 or TIA2EST2_RS02905)
   MetaNetX MNXR81722

18. Carbamate kinase, EC 2.7.2.2
   ATP + Carbon dioxide + Ammonium ⇌ ADP + Carbamoyl phosphate + 2 proton  (cytosol)
   Genes: WP_002515151.1 or TIA2EST2_RS02915
   MetaNetX MNXR81878

19. N-acetylornithine carbamoyltransferase, EC 2.1.3.9
   N(2)-acetyl-L-ornithine + Carbamoyl phosphate → N-Acetyl-L-citrulline + hydrogenphosphate  (cytosol)
   Genes: TIA2EST2_RS11460 or WP_002517325.1
   MetaNetX MNXR8742

20. Creatinine iminohydrolase
   creatinine + Water + proton ⇌ N-Methylhydantoin + Ammonium  (cytosol)
   Genes: TIA2EST2_RS08625

21. L-Erythro-4-Hydroxyglutamate:2-Oxoglutarate Aminotransferase, EC 2.6.1.1
   2-Oxoglutarate + erythro-4-hydroxy-L-glutamate(1-) → 4-hydroxy-2-oxoglutarate(2-) + L-glutamate  (cytosol)
   Genes: TIA2EST2_RS04290 or TIA2EST2_RS12070
   MetaNetX MNXR33771

22. 2-dehydro-3-deoxy-phosphogluconate aldolase, EC 4.1.2.14
   4-hydroxy-2-oxoglutarate(2-) ⇌ glyoxylate + Pyruvate  (cytosol)
   Genes: (TIA2EST2_RS01830 and TIA2EST2_RS01830) or TIA2EST2_RS01830
   MetaNetX MNXR1487

23. gamma-glutamyl-gamma aminobutyric acid dehydrogenase, EC 1.2.1.-
   gamma-glutamyl-gamma-butyraldehyde + Water + Nicotinamide adenine dinucleotide phosphate ⇌ gamma-glutamyl-gamma aminobutyric acid + 2 proton + Nicotinamide adenine dinucleotide phosphate - reduced  (cytosol)
   Genes: WP_002517116.1 or TIA2EST2_RS01570
   MetaNetX MNXR2598

24. Gamma-glutamyl-gamma aminobutyric acid dehydrogenase, NAD, EC 1.2.1.-
   gamma-glutamyl-gamma-butyraldehyde + Water + Nicotinamide adenine dinucleotide ⇌ gamma-glutamyl-gamma aminobutyric acid + 2 proton + Nicotinamide adenine dinucleotide - reduced  (cytosol)
   Genes: TIA2EST2_RS01570 or WP_002517116.1
   MetaNetX MNXR85589

25. methylthioadenosine nucleosidase, EC 3.2.2.16
   5-Methylthioadenosine + Water → 5-Methylthio-D-ribose + Adenine  (cytosol)
   Genes: TIA2EST2_RS05380 and (WP_002518978.1 or TIA2EST2_RS05380)
   MetaNetX MNXR3638

26. Proline dehydrogenase (trans-4-Hydroxy-L-proline), EC 1.5.99.8
   trans-4-hydroxy-L-proline + Flavin adenine dinucleotide oxidized ⇌ L-1-Pyrroline-3-hydroxy-5-carboxylate + Flavin adenine dinucleotide reduced + proton  (cytosol)
   Genes: TIA2EST2_RS03100 or TIA2EST2_RS01560
   MetaNetX MNXR85051

27. Succinylarginine dihydrolase, EC 2.6.1.69
   2 Water + 2 proton + N2-Succinyl-L-arginine → Carbon dioxide + 2 Ammonium + N2-Succinyl-L-ornithine  (cytosol)
   Genes: TIA2EST2_RS02905 or WP_014172455.1
   MetaNetX MNXR84149

Subsystem: Arginine and proline metabolism